iCN718 strain model 470.1737: Valine, leucine and isoleucine biosynthesis
Organism: Acinetobacter baumannii strain 470.1737
14 reactions and 15 genes.

1. Leucine transaminase, EC 2.6.1.42, 2.6.1.6, 2.6.1.67
   2-Oxoglutarate + L-Leucine <=> 4-Methyl-2-oxopentanoate + L-Glutamate  (cytosol)
   Genes: ABAYE0577

2. Isoleucine transaminase, EC 2.6.1.42
   2-Oxoglutarate + L-Isoleucine <=> (S)-3-Methyl-2-oxopentanoate + L-Glutamate  (cytosol)
   Genes: ABAYE0577

3. Ketol-acid reductoisomerase (2,3-dihydroxy-3-methylbutanoate), EC 1.1.1.383, 1.1.1.86
   (S)-2-Acetolactate + H+ + NADPH => (R)-2,3-Dihydroxy-3-methylbutanoate + NADP+  (cytosol)
   Genes: ABAYE3238

4. Dihydroxy-acid dehydratase (2,3-dihydroxy-3-methylbutanoate), EC 4.2.1.9
   (R)-2,3-Dihydroxy-3-methylbutanoate => 3-Methyl-2-oxobutanoate + H2O  (cytosol)
   Genes: ABAYE0023 or ABAYE1724 or ABAYE1781

5. 2-isopropylmalate synthase, EC 2.3.3.13
   3-Methyl-2-oxobutanoate + Acetyl-CoA + H2O <=> 3-Carboxy-3-hydroxy-4-methylpentanoate + CoA + H+  (cytosol)
   Genes: ABAYE3292

6. IP3DH
   3-Carboxy-3-hydroxy-4-methylpentanoate <=> 3-Carboxy-2-hydroxy-4-methylpentanoate + H2O  (cytosol)
   Genes: ABAYE3359 and ABAYE3360

7. 3-isopropylmalate dehydrogenase, EC 1.1.1.85
   3-Carboxy-2-hydroxy-4-methylpentanoate + NAD+ => 3-Carboxy-4-methyl-2-oxopentanoate + H+ + NADH  (cytosol)
   Genes: ABAYE3357

8. 2-Oxo-4-methyl-3-carboxypentanoate decarboxylation, EC 1.1.1.85
   3-Carboxy-4-methyl-2-oxopentanoate + H+ => 4-Methyl-2-oxopentanoate + CO2  (cytosol)

9. 2-aceto-2-hydroxybutanoate synthase, EC 2.2.1.6
   2-Oxobutanoate + H+ + Pyruvate => (S)-2-Aceto-2-hydroxybutanoate + CO2  (cytosol)
   Genes: ABAYE2836 or (ABAYE3239 and ABAYE3240)

10. Ketol-acid reductoisomerase (2-Acetolactate), EC 1.1.1.86
   (S)-2-Aceto-2-hydroxybutanoate + H+ + NADPH => (R)-2,3-Dihydroxy-3-methylpentanoate + NADP+  (cytosol)
   Genes: ABAYE3238

11. Dihydroxy-acid dehydratase (2,3-dihydroxy-3-methylpentanoate), EC 4.2.1.9
   (R)-2,3-Dihydroxy-3-methylpentanoate => (S)-3-Methyl-2-oxopentanoate + H2O  (cytosol)
   Genes: ABAYE0023 or ABAYE1724 or ABAYE1781

12. Leucyl-tRNA synthetase, EC 6.1.1.4
   ATP C10H12N5O13P3 + L-Leucine + TRNA(Leu) => AMP C10H12N5O7P + L-Leucyl-tRNA(Leu) + Diphosphate  (cytosol)
   Genes: ABAYE3244

13. Valyl-tRNA synthetase, EC 6.1.1.9
   ATP C10H12N5O13P3 + TRNA(Val) + L-Valine => AMP C10H12N5O7P + Diphosphate + L-Valyl-tRNA(Val)  (cytosol)
   Genes: ABAYE0740

14. Isoleucyl-tRNA synthetase, EC 6.1.1.5
   ATP C10H12N5O13P3 + L-Isoleucine + TRNA(Ile) => AMP C10H12N5O7P + L-Isoleucyl-tRNA(Ile) + Diphosphate  (cytosol)
   Genes: ABAYE3852

Genes: ABAYE3292, ABAYE0577, ABAYE3238, ABAYE0023, ABAYE1724, ABAYE1781, ABAYE2836, ABAYE3239, ABAYE3240, ABAYE3357, ABAYE3244, ABAYE0740, ABAYE3852, ABAYE3359, ABAYE3360